AGORA2 Staphylococcus epidermidis 12142587: Squalene and cholesterol synthesis
Organism: Staphylococcus epidermidis 12142587
6 reactions and 14 genes.

1. Hydroxymethylglutaryl CoA reductase (ir), EC 1.1.1.88
   2 H+ + Hydroxymethylglutaryl-CoA + 2 NADH -> CoA + (R)-mevalonate + 2 NAD+  (cytosol)
   Genes: C775_RS0110765

2. Mevalonate Kinase (ATP) Cytosol
   ATP + (R)-mevalonate -> (R)-5-phosphonatomevalonate(3-) + ADP + H+  (cytosol)
   Genes: (C775_RS0103250 or WP_002474387.1) or (C775_RS0108350 or WP_017464900.1)

3. Phosphomevalonate Kinase, Cytosol
   (R)-5-phosphonatomevalonate(3-) + ATP -> (R)-5-Diphosphomevalonate + ADP  (cytosol)
   Genes: C775_RS0103260 or WP_017464469.1

4. Diphosphomevalonate Decarboxylase, Cytosol
   (R)-5-Diphosphomevalonate + ATP -> ADP + CO2 + Isopentenyl diphosphate + phosphate  (cytosol)
   Genes: (WP_017464468.1 or C775_RS0103255) or WP_017464591.1

5. Isopentenyl-Diphosphate D-Isomerase, EC 5.3.3.2
   Isopentenyl diphosphate <-> Dimethylallyl diphosphate  (cytosol)
   Genes: C775_RS0102285 or C775_RS0106870

6. Hydroxymethylglutaryl CoA synthase, EC 2.3.3.10
   CoA + H+ + Hydroxymethylglutaryl-CoA <-> Acetoacetyl-CoA + Acetyl-CoA + H2O  (cytosol)
   Genes: C775_RS0110760 or WP_002473318.1